Galactoglycerolipid metabolism in an organism or community that the file does not name (part 2 of 4)
Subsystem of iMK_draft05 (jdtibochab/sensitivityAnalysis), a genome-scale metabolic model of an organism or community that the file does not name. It holds 276 reactions and 27 genes.
The model file names no subsystems; reactions are grouped by the subsystem or pathway that their identifiers have in BiGG, VMH, KEGG or MetaCyc, so a group may be only a fragment of its pathway.

76. Delta-12 desaturase (16:1(9Z)/16:2(9Z,12Z))(MGDG sn-2) (MGDGD12DS_HDE_HDDE_sn2_h)
   1,2-Diacyl-3-beta-D-galactosyl-sn-glycerol (n-C16 1) + 2 H+ + O2 + 2 Reduced ferredoxin -> 1,2-Diacyl-3-O-galactosyl-sn-glycerol(16:1(9Z)/16:2(9Z,12Z)) + 2 H2O + 2 Oxidized ferredoxin  (chloroplast)
   Genes: CylT010519-RA or CylT021527-RA or CylT024953-RA or CylT029937-RA
   Note: Reaction included by getModelFromHomology

77. Delta-6` desaturase (16:1(9Z)/16:3(6Z,9Z,12Z))(MGDG sn-2) (MGDGD6DS_HDE_HDTE_sn2_h)
   1,2-Diacyl-3-O-galactosyl-sn-glycerol(16:1(9Z)/16:2(9Z,12Z)) + 2 H+ + O2 + 2 Reduced ferredoxin -> 1,2-Diacyl-3-O-galactosyl-sn-glycerol(16:1(9Z)/16:3(6Z,9Z,12Z)) + 2 H2O + 2 Oxidized ferredoxin  (chloroplast)
   Genes: CylT008675-RA or CylT015529-RA or CylT023767-RA
   Note: Reaction included by getModelFromHomology

78. Galactolipid galactosyltransferase(16:1(9Z)/16:0) (GGGT_HDE_PALM_14_h)
   1,2-Diacyl-3-O-galactosyl-sn-glycerol(16:1(9Z)/16:0) + 1,2-Diacyl-3-O-galactosyl-sn-glycerol(16:1(9Z)/16:3(6Z,9Z,12Z)) -> 1,2-Diacyl-sn-glycerol(16:1(9Z)/16:3(6Z,9Z,12Z)) + Digalactosyl-diacylglycerol(16:1(9Z)/16:0)  (chloroplast)
   Genes: CylT001094-RA or CylT022892-RA
   Note: Reaction included by getModelFromHomology

79. Monogalactosyldiacylglycerol synthase(16:1(9Z)/16:3(6Z,9Z,12Z)) (MGDGS_HDE_HDTE_h)
   1,2-Diacyl-sn-glycerol(16:1(9Z)/16:3(6Z,9Z,12Z)) + UDPgalactose -> 1,2-Diacyl-3-O-galactosyl-sn-glycerol(16:1(9Z)/16:3(6Z,9Z,12Z)) + H+ + UDP C9H11N2O12P2  (chloroplast)
   Genes: CylT001357-RA or CylT001891-RA or CylT008022-RA or CylT009158-RA or CylT029590-RA
   Note: Reaction included by getModelFromHomology

80. Galactolipid galactosyltransferase(16:1(9Z)/16:1(9Z)) (GGGT_HDE_HDE_14_h)
   1,2-Diacyl-3-O-galactosyl-sn-glycerol(16:1(9Z)/16:3(6Z,9Z,12Z)) + 1,2-Diacyl-3-beta-D-galactosyl-sn-glycerol (n-C16 1) -> 1,2-Diacyl-sn-glycerol(16:1(9Z)/16:3(6Z,9Z,12Z)) + Digalactosyl-diacylglycerol(n-C16 1)  (chloroplast)
   Genes: CylT001094-RA or CylT022892-RA
   Note: Reaction included by getModelFromHomology

81. Galactolipid galactosyltransferase(18:1(9Z)/16:1(9Z)) (GGGT_OLE_HDE_14_h)
   1,2-Diacyl-3-O-galactosyl-sn-glycerol(16:1(9Z)/16:3(6Z,9Z,12Z)) + Monogalactosyldiacylglycerol (1-(9Z)-octadecenoyl,2-(9Z)-hexadecenoyl, 18:1(9Z)/16:1(9Z)) -> 1,2-Diacyl-sn-glycerol(16:1(9Z)/16:3(6Z,9Z,12Z)) + Digalactosyldiacylglycerol (1-(9Z)-octadecenoyl,2-(9Z)-hexadecenoyl, 18:1(9Z)/16:1(9Z))  (chloroplast)
   Genes: CylT001094-RA or CylT022892-RA
   Note: Reaction included by getModelFromHomology

82. Galactolipid galactosyltransferase(20:5(5Z,8Z,11Z,14Z,17Z)/16:0) (GGGT_EPA_PALM_14_h)
   1,2-Diacyl-3-O-galactosyl-sn-glycerol(16:1(9Z)/16:3(6Z,9Z,12Z)) + 1,2-Diacyl-3-O-galactosyl-sn-glycerol(20:5(5Z,8Z,11Z,14Z,17Z)/16:0) -> 1,2-Diacyl-sn-glycerol(16:1(9Z)/16:3(6Z,9Z,12Z)) + Digalactosyl-diacylglycerol(20:5(5Z,8Z,11Z,14Z,17Z)/16:0)  (chloroplast)
   Genes: CylT001094-RA or CylT022892-RA
   Note: Reaction included by getModelFromHomology

83. Galactolipid galactosyltransferase(20:5(5Z,8Z,11Z,14Z,17Z)/16:1(9Z)) (GGGT_EPA_HDE_14_h)
   1,2-Diacyl-3-O-galactosyl-sn-glycerol(16:1(9Z)/16:3(6Z,9Z,12Z)) + 1,2-Diacyl-3-O-galactosyl-sn-glycerol(20:5(5Z,8Z,11Z,14Z,17Z)/16:1(9Z)) -> 1,2-Diacyl-sn-glycerol(16:1(9Z)/16:3(6Z,9Z,12Z)) + Digalactosyl-diacylglycerol(20:5(5Z,8Z,11Z,14Z,17Z)/16:1(9Z))  (chloroplast)
   Genes: CylT001094-RA or CylT022892-RA
   Note: Reaction included by getModelFromHomology

84. Galactolipid galactosyltransferase(18:1(9Z)/16:2(9Z,12Z)) (GGGT_OLE_HDDE_14_h)
   1,2-Diacyl-3-O-galactosyl-sn-glycerol(16:1(9Z)/16:3(6Z,9Z,12Z)) + 1,2-Diacyl-3-O-galactosyl-sn-glycerol(18:1(9Z)/16:2(9Z,12Z)) -> 1,2-Diacyl-sn-glycerol(16:1(9Z)/16:3(6Z,9Z,12Z)) + Digalactosyl-diacylglycerol(18:1(9Z)/16:2(9Z,12Z))  (chloroplast)
   Genes: CylT001094-RA or CylT022892-RA
   Note: Reaction included by getModelFromHomology

85. Galactolipid galactosyltransferase(20:5(5Z,8Z,11Z,14Z,17Z)/16:2(9Z,12Z)) (GGGT_EPA_HDDE_14_h)
   1,2-Diacyl-3-O-galactosyl-sn-glycerol(16:1(9Z)/16:3(6Z,9Z,12Z)) + 1,2-Diacyl-3-O-galactosyl-sn-glycerol(20:5(5Z,8Z,11Z,14Z,17Z)/16:2(9Z,12Z)) -> 1,2-Diacyl-sn-glycerol(16:1(9Z)/16:3(6Z,9Z,12Z)) + Digalactosyl-diacylglycerol(20:5(5Z,8Z,11Z,14Z,17Z)/16:2(9Z,12Z))  (chloroplast)
   Genes: CylT001094-RA or CylT022892-RA
   Note: Reaction included by getModelFromHomology

86. Galactolipid galactosyltransferase(18:1(9Z)/16:3(6Z,9Z,12Z)) (GGGT_OLE_HDTE_14_h)
   1,2-Diacyl-3-O-galactosyl-sn-glycerol(16:1(9Z)/16:3(6Z,9Z,12Z)) + 1,2-Diacyl-3-O-galactosyl-sn-glycerol(18:1(9Z)/16:3(6Z,9Z,12Z)) -> 1,2-Diacyl-sn-glycerol(16:1(9Z)/16:3(6Z,9Z,12Z)) + Digalactosyl-diacylglycerol(18:1(9Z)/16:3(6Z,9Z,12Z))  (chloroplast)
   Genes: CylT001094-RA or CylT022892-RA
   Note: Reaction included by getModelFromHomology

87. Galactolipid galactosyltransferase(20:5(5Z,8Z,11Z,14Z,17Z)/16:3(6Z,9Z,12Z)) (GGGT_EPA_HDTE_14_h)
   1,2-Diacyl-3-O-galactosyl-sn-glycerol(16:1(9Z)/16:3(6Z,9Z,12Z)) + 1,2-Diacyl-3-O-galactosyl-sn-glycerol(20:5(5Z,8Z,11Z,14Z,17Z)/16:3(6Z,9Z,12Z)) -> 1,2-Diacyl-sn-glycerol(16:1(9Z)/16:3(6Z,9Z,12Z)) + Digalactosyl-diacylglycerol(20:5(5Z,8Z,11Z,14Z,17Z)/16:3(6Z,9Z,12Z))  (chloroplast)
   Genes: CylT001094-RA or CylT022892-RA
   Note: Reaction included by getModelFromHomology

88. Galactolipid acylhydrolase (MGDG)(16:1(9Z)/16:3(6Z,9Z,12Z)) (MGDGH_HDE_HDTE_h)
   1,2-Diacyl-3-O-galactosyl-sn-glycerol(16:1(9Z)/16:3(6Z,9Z,12Z)) + 2 H2O -> (6Z,9Z,12Z)-hexadecatrienoate (C16:3) + Galactosylglycerol C9H18O8 + 2 H+ + Hexadecenoate (n-C16:1)  (chloroplast)
   Genes: CylT014161-RA
   Note: Reaction included by getModelFromHomology

89. Delta-12 desaturase (16:2(9Z,12Z)/16:3(6Z,9Z,12Z))(MGDG sn-1) (MGDGD12DS_HDDE_HDTE_sn1_h)
   1,2-Diacyl-3-O-galactosyl-sn-glycerol(16:1(9Z)/16:3(6Z,9Z,12Z)) + 2 H+ + O2 + 2 Reduced ferredoxin -> 1,2-Diacyl-3-O-galactosyl-sn-glycerol(16:2(9Z,12Z)/16:3(6Z,9Z,12Z)) + 2 H2O + 2 Oxidized ferredoxin  (chloroplast)
   Genes: CylT010519-RA or CylT021527-RA or CylT024953-RA or CylT029937-RA
   Note: Reaction included by getModelFromHomology

90. Galactolipid acylhydrolase (MGDG)(16:2(9Z,12Z)/16:3(6Z,9Z,12Z)) (MGDGH_HDDE_HDTE_h)
   1,2-Diacyl-3-O-galactosyl-sn-glycerol(16:2(9Z,12Z)/16:3(6Z,9Z,12Z)) + 2 H2O -> (6Z,9Z,12Z)-hexadecatrienoate (C16:3) + (9Z,12Z)-hexadecadienoate + Galactosylglycerol C9H18O8 + 2 H+  (chloroplast)
   Genes: CylT014161-RA
   Note: Reaction included by getModelFromHomology

91. Galactolipid galactosyltransferase(16:1(9Z)/16:0) (GGGT_HDE_PALM_10_h)
   1,2-Diacyl-3-O-galactosyl-sn-glycerol(16:1(9Z)/16:0) + 1,2-Diacyl-3-O-galactosyl-sn-glycerol(16:1(9Z)/16:2(9Z,12Z)) -> 1,2-Diacyl-sn-glycerol(16:1(9Z)/16:2(9Z,12Z)) + Digalactosyl-diacylglycerol(16:1(9Z)/16:0)  (chloroplast)
   Genes: CylT001094-RA or CylT022892-RA
   Note: Reaction included by getModelFromHomology

92. Monogalactosyldiacylglycerol synthase(16:1(9Z)/16:2(9Z,12Z)) (MGDGS_HDE_HDDE_h)
   1,2-Diacyl-sn-glycerol(16:1(9Z)/16:2(9Z,12Z)) + UDPgalactose -> 1,2-Diacyl-3-O-galactosyl-sn-glycerol(16:1(9Z)/16:2(9Z,12Z)) + H+ + UDP C9H11N2O12P2  (chloroplast)
   Genes: CylT001357-RA or CylT001891-RA or CylT008022-RA or CylT009158-RA or CylT029590-RA
   Note: Reaction included by getModelFromHomology

93. Galactolipid galactosyltransferase(16:1(9Z)/16:1(9Z)) (GGGT_HDE_HDE_10_h)
   1,2-Diacyl-3-O-galactosyl-sn-glycerol(16:1(9Z)/16:2(9Z,12Z)) + 1,2-Diacyl-3-beta-D-galactosyl-sn-glycerol (n-C16 1) -> 1,2-Diacyl-sn-glycerol(16:1(9Z)/16:2(9Z,12Z)) + Digalactosyl-diacylglycerol(n-C16 1)  (chloroplast)
   Genes: CylT001094-RA or CylT022892-RA
   Note: Reaction included by getModelFromHomology

94. Galactolipid galactosyltransferase(18:1(9Z)/16:1(9Z)) (GGGT_OLE_HDE_10_h)
   1,2-Diacyl-3-O-galactosyl-sn-glycerol(16:1(9Z)/16:2(9Z,12Z)) + Monogalactosyldiacylglycerol (1-(9Z)-octadecenoyl,2-(9Z)-hexadecenoyl, 18:1(9Z)/16:1(9Z)) -> 1,2-Diacyl-sn-glycerol(16:1(9Z)/16:2(9Z,12Z)) + Digalactosyldiacylglycerol (1-(9Z)-octadecenoyl,2-(9Z)-hexadecenoyl, 18:1(9Z)/16:1(9Z))  (chloroplast)
   Genes: CylT001094-RA or CylT022892-RA
   Note: Reaction included by getModelFromHomology

95. Galactolipid galactosyltransferase(20:5(5Z,8Z,11Z,14Z,17Z)/16:0) (GGGT_EPA_PALM_10_h)
   1,2-Diacyl-3-O-galactosyl-sn-glycerol(16:1(9Z)/16:2(9Z,12Z)) + 1,2-Diacyl-3-O-galactosyl-sn-glycerol(20:5(5Z,8Z,11Z,14Z,17Z)/16:0) -> 1,2-Diacyl-sn-glycerol(16:1(9Z)/16:2(9Z,12Z)) + Digalactosyl-diacylglycerol(20:5(5Z,8Z,11Z,14Z,17Z)/16:0)  (chloroplast)
   Genes: CylT001094-RA or CylT022892-RA
   Note: Reaction included by getModelFromHomology

96. Galactolipid galactosyltransferase(20:5(5Z,8Z,11Z,14Z,17Z)/16:1(9Z)) (GGGT_EPA_HDE_10_h)
   1,2-Diacyl-3-O-galactosyl-sn-glycerol(16:1(9Z)/16:2(9Z,12Z)) + 1,2-Diacyl-3-O-galactosyl-sn-glycerol(20:5(5Z,8Z,11Z,14Z,17Z)/16:1(9Z)) -> 1,2-Diacyl-sn-glycerol(16:1(9Z)/16:2(9Z,12Z)) + Digalactosyl-diacylglycerol(20:5(5Z,8Z,11Z,14Z,17Z)/16:1(9Z))  (chloroplast)
   Genes: CylT001094-RA or CylT022892-RA
   Note: Reaction included by getModelFromHomology

97. Galactolipid galactosyltransferase(18:1(9Z)/16:2(9Z,12Z)) (GGGT_OLE_HDDE_10_h)
   1,2-Diacyl-3-O-galactosyl-sn-glycerol(16:1(9Z)/16:2(9Z,12Z)) + 1,2-Diacyl-3-O-galactosyl-sn-glycerol(18:1(9Z)/16:2(9Z,12Z)) -> 1,2-Diacyl-sn-glycerol(16:1(9Z)/16:2(9Z,12Z)) + Digalactosyl-diacylglycerol(18:1(9Z)/16:2(9Z,12Z))  (chloroplast)
   Genes: CylT001094-RA or CylT022892-RA
   Note: Reaction included by getModelFromHomology

98. Galactolipid galactosyltransferase(20:5(5Z,8Z,11Z,14Z,17Z)/16:2(9Z,12Z)) (GGGT_EPA_HDDE_10_h)
   1,2-Diacyl-3-O-galactosyl-sn-glycerol(16:1(9Z)/16:2(9Z,12Z)) + 1,2-Diacyl-3-O-galactosyl-sn-glycerol(20:5(5Z,8Z,11Z,14Z,17Z)/16:2(9Z,12Z)) -> 1,2-Diacyl-sn-glycerol(16:1(9Z)/16:2(9Z,12Z)) + Digalactosyl-diacylglycerol(20:5(5Z,8Z,11Z,14Z,17Z)/16:2(9Z,12Z))  (chloroplast)
   Genes: CylT001094-RA or CylT022892-RA
   Note: Reaction included by getModelFromHomology

99. Galactolipid galactosyltransferase(18:1(9Z)/16:3(6Z,9Z,12Z)) (GGGT_OLE_HDTE_10_h)
   1,2-Diacyl-3-O-galactosyl-sn-glycerol(16:1(9Z)/16:2(9Z,12Z)) + 1,2-Diacyl-3-O-galactosyl-sn-glycerol(18:1(9Z)/16:3(6Z,9Z,12Z)) -> 1,2-Diacyl-sn-glycerol(16:1(9Z)/16:2(9Z,12Z)) + Digalactosyl-diacylglycerol(18:1(9Z)/16:3(6Z,9Z,12Z))  (chloroplast)
   Genes: CylT001094-RA or CylT022892-RA
   Note: Reaction included by getModelFromHomology

100. Galactolipid galactosyltransferase(20:5(5Z,8Z,11Z,14Z,17Z)/16:3(6Z,9Z,12Z)) (GGGT_EPA_HDTE_10_h)
   1,2-Diacyl-3-O-galactosyl-sn-glycerol(16:1(9Z)/16:2(9Z,12Z)) + 1,2-Diacyl-3-O-galactosyl-sn-glycerol(20:5(5Z,8Z,11Z,14Z,17Z)/16:3(6Z,9Z,12Z)) -> 1,2-Diacyl-sn-glycerol(16:1(9Z)/16:2(9Z,12Z)) + Digalactosyl-diacylglycerol(20:5(5Z,8Z,11Z,14Z,17Z)/16:3(6Z,9Z,12Z))  (chloroplast)
   Genes: CylT001094-RA or CylT022892-RA
   Note: Reaction included by getModelFromHomology

101. Galactolipid acylhydrolase (MGDG)(16:1(9Z)/16:2(9Z,12Z)) (MGDGH_HDE_HDDE_h)
   1,2-Diacyl-3-O-galactosyl-sn-glycerol(16:1(9Z)/16:2(9Z,12Z)) + 2 H2O -> (9Z,12Z)-hexadecadienoate + Galactosylglycerol C9H18O8 + 2 H+ + Hexadecenoate (n-C16:1)  (chloroplast)
   Genes: CylT014161-RA
   Note: Reaction included by getModelFromHomology

102. UDP-galactose-dependent DGDG synthase(16:1(9Z)/16:1(9Z)) (DGDGS_HDE_HDE_h)
   1,2-Diacyl-3-beta-D-galactosyl-sn-glycerol (n-C16 1) + UDPgalactose -> Digalactosyl-diacylglycerol(n-C16 1) + H+ + UDP C9H11N2O12P2  (chloroplast)
   Genes: CylT001094-RA or CylT022892-RA
   Note: Reaction included by getModelFromHomology

103. Galactolipid galactosyltransferase(16:1(9Z)/16:1(9Z)) (GGGT_HDE_HDE_3_h)
   1,2-Diacyl-3-O-galactosyl-sn-glycerol(16:1(9Z)/16:0) + 1,2-Diacyl-3-beta-D-galactosyl-sn-glycerol (n-C16 1) -> 1,2-Diacyl-sn-glycerol(16:1(9Z)/16:0) + Digalactosyl-diacylglycerol(n-C16 1)  (chloroplast)
   Genes: CylT001094-RA or CylT022892-RA
   Note: Reaction included by getModelFromHomology

104. Galactolipid galactosyltransferase(16:1(9Z)/16:1(9Z)) (GGGT_HDE_HDE_4_h)
   2 1,2-Diacyl-3-beta-D-galactosyl-sn-glycerol (n-C16 1) -> 1,2-Diacyl-sn-glycerol (dihexadec-9-enoyl, n-C16:1) + Digalactosyl-diacylglycerol(n-C16 1)  (chloroplast)
   Genes: CylT001094-RA or CylT022892-RA
   Note: Reaction included by getModelFromHomology

105. Galactolipid galactosyltransferase(16:1(9Z)/16:1(9Z)) (GGGT_HDE_HDE_5_h)
   1,2-Diacyl-3-beta-D-galactosyl-sn-glycerol (n-C16 1) + Monogalactosyldiacylglycerol (1-(9Z)-octadecenoyl,2-hexadecanoyl, 18:1(9Z)/16:0) -> 1,2-Diacyl-sn-glycerol (1-(9Z)-octadecenoyl,2-hexadecanoyl, 18:1(9Z)/16:0) + Digalactosyl-diacylglycerol(n-C16 1)  (chloroplast)
   Genes: CylT001094-RA or CylT022892-RA
   Note: Reaction included by getModelFromHomology

106. Monogalactosyldiacylglycerol synthase (18:1(9Z)/16:0) (MGDGS1819Z160)
   1,2-Diacyl-sn-glycerol (1-(9Z)-octadecenoyl,2-hexadecanoyl, 18:1(9Z)/16:0) + UDPgalactose -> H+ + Monogalactosyldiacylglycerol (1-(9Z)-octadecenoyl,2-hexadecanoyl, 18:1(9Z)/16:0) + UDP C9H11N2O12P2  (chloroplast)
   Genes: CylT001357-RA or CylT001891-RA or CylT008022-RA or CylT009158-RA or CylT029590-RA
   Note: Reaction included by getModelFromHomology

107. Galactolipid galactosyltransferase(16:1(9Z)/16:0) (GGGT_HDE_PALM_5_h)
   1,2-Diacyl-3-O-galactosyl-sn-glycerol(16:1(9Z)/16:0) + Monogalactosyldiacylglycerol (1-(9Z)-octadecenoyl,2-hexadecanoyl, 18:1(9Z)/16:0) -> 1,2-Diacyl-sn-glycerol (1-(9Z)-octadecenoyl,2-hexadecanoyl, 18:1(9Z)/16:0) + Digalactosyl-diacylglycerol(16:1(9Z)/16:0)  (chloroplast)
   Genes: CylT001094-RA or CylT022892-RA
   Note: Reaction included by getModelFromHomology

108. Galactolipid galactosyltransferase(18:1(9Z)/16:1(9Z)) (GGGT_OLE_HDE_5_h)
   Monogalactosyldiacylglycerol (1-(9Z)-octadecenoyl,2-(9Z)-hexadecenoyl, 18:1(9Z)/16:1(9Z)) + Monogalactosyldiacylglycerol (1-(9Z)-octadecenoyl,2-hexadecanoyl, 18:1(9Z)/16:0) -> 1,2-Diacyl-sn-glycerol (1-(9Z)-octadecenoyl,2-hexadecanoyl, 18:1(9Z)/16:0) + Digalactosyldiacylglycerol (1-(9Z)-octadecenoyl,2-(9Z)-hexadecenoyl, 18:1(9Z)/16:1(9Z))  (chloroplast)
   Genes: CylT001094-RA or CylT022892-RA
   Note: Reaction included by getModelFromHomology

109. Galactolipid galactosyltransferase(20:5(5Z,8Z,11Z,14Z,17Z)/16:0) (GGGT_EPA_PALM_5_h)
   1,2-Diacyl-3-O-galactosyl-sn-glycerol(20:5(5Z,8Z,11Z,14Z,17Z)/16:0) + Monogalactosyldiacylglycerol (1-(9Z)-octadecenoyl,2-hexadecanoyl, 18:1(9Z)/16:0) -> 1,2-Diacyl-sn-glycerol (1-(9Z)-octadecenoyl,2-hexadecanoyl, 18:1(9Z)/16:0) + Digalactosyl-diacylglycerol(20:5(5Z,8Z,11Z,14Z,17Z)/16:0)  (chloroplast)
   Genes: CylT001094-RA or CylT022892-RA
   Note: Reaction included by getModelFromHomology

110. Galactolipid galactosyltransferase(20:5(5Z,8Z,11Z,14Z,17Z)/16:1(9Z)) (GGGT_EPA_HDE_5_h)
   1,2-Diacyl-3-O-galactosyl-sn-glycerol(20:5(5Z,8Z,11Z,14Z,17Z)/16:1(9Z)) + Monogalactosyldiacylglycerol (1-(9Z)-octadecenoyl,2-hexadecanoyl, 18:1(9Z)/16:0) -> 1,2-Diacyl-sn-glycerol (1-(9Z)-octadecenoyl,2-hexadecanoyl, 18:1(9Z)/16:0) + Digalactosyl-diacylglycerol(20:5(5Z,8Z,11Z,14Z,17Z)/16:1(9Z))  (chloroplast)
   Genes: CylT001094-RA or CylT022892-RA
   Note: Reaction included by getModelFromHomology

111. Galactolipid galactosyltransferase(18:1(9Z)/16:2(9Z,12Z)) (GGGT_OLE_HDDE_5_h)
   1,2-Diacyl-3-O-galactosyl-sn-glycerol(18:1(9Z)/16:2(9Z,12Z)) + Monogalactosyldiacylglycerol (1-(9Z)-octadecenoyl,2-hexadecanoyl, 18:1(9Z)/16:0) -> 1,2-Diacyl-sn-glycerol (1-(9Z)-octadecenoyl,2-hexadecanoyl, 18:1(9Z)/16:0) + Digalactosyl-diacylglycerol(18:1(9Z)/16:2(9Z,12Z))  (chloroplast)
   Genes: CylT001094-RA or CylT022892-RA
   Note: Reaction included by getModelFromHomology

112. Galactolipid galactosyltransferase(20:5(5Z,8Z,11Z,14Z,17Z)/16:2(9Z,12Z)) (GGGT_EPA_HDDE_5_h)
   1,2-Diacyl-3-O-galactosyl-sn-glycerol(20:5(5Z,8Z,11Z,14Z,17Z)/16:2(9Z,12Z)) + Monogalactosyldiacylglycerol (1-(9Z)-octadecenoyl,2-hexadecanoyl, 18:1(9Z)/16:0) -> 1,2-Diacyl-sn-glycerol (1-(9Z)-octadecenoyl,2-hexadecanoyl, 18:1(9Z)/16:0) + Digalactosyl-diacylglycerol(20:5(5Z,8Z,11Z,14Z,17Z)/16:2(9Z,12Z))  (chloroplast)
   Genes: CylT001094-RA or CylT022892-RA
   Note: Reaction included by getModelFromHomology

113. Galactolipid galactosyltransferase(18:1(9Z)/16:3(6Z,9Z,12Z)) (GGGT_OLE_HDTE_5_h)
   1,2-Diacyl-3-O-galactosyl-sn-glycerol(18:1(9Z)/16:3(6Z,9Z,12Z)) + Monogalactosyldiacylglycerol (1-(9Z)-octadecenoyl,2-hexadecanoyl, 18:1(9Z)/16:0) -> 1,2-Diacyl-sn-glycerol (1-(9Z)-octadecenoyl,2-hexadecanoyl, 18:1(9Z)/16:0) + Digalactosyl-diacylglycerol(18:1(9Z)/16:3(6Z,9Z,12Z))  (chloroplast)
   Genes: CylT001094-RA or CylT022892-RA
   Note: Reaction included by getModelFromHomology

114. Galactolipid galactosyltransferase(20:5(5Z,8Z,11Z,14Z,17Z)/16:3(6Z,9Z,12Z)) (GGGT_EPA_HDTE_5_h)
   1,2-Diacyl-3-O-galactosyl-sn-glycerol(20:5(5Z,8Z,11Z,14Z,17Z)/16:3(6Z,9Z,12Z)) + Monogalactosyldiacylglycerol (1-(9Z)-octadecenoyl,2-hexadecanoyl, 18:1(9Z)/16:0) -> 1,2-Diacyl-sn-glycerol (1-(9Z)-octadecenoyl,2-hexadecanoyl, 18:1(9Z)/16:0) + Digalactosyl-diacylglycerol(20:5(5Z,8Z,11Z,14Z,17Z)/16:3(6Z,9Z,12Z))  (chloroplast)
   Genes: CylT001094-RA or CylT022892-RA
   Note: Reaction included by getModelFromHomology

115. Galactolipid acylhydrolase (MGDG)(18:1(9Z)/16:0) (MGDGH_OLE_PALM_h)
   2 H2O + Monogalactosyldiacylglycerol (1-(9Z)-octadecenoyl,2-hexadecanoyl, 18:1(9Z)/16:0) -> Galactosylglycerol C9H18O8 + 2 H+ + Hexadecanoate (n-C16:0) + Octadecenoate (n-C18:1)  (chloroplast)
   Genes: CylT014161-RA
   Note: Reaction included by getModelFromHomology

116. Galactolipid galactosyltransferase(16:1(9Z)/16:1(9Z)) (GGGT_HDE_HDE_6_h)
   1,2-Diacyl-3-beta-D-galactosyl-sn-glycerol (n-C16 1) + Monogalactosyldiacylglycerol (1-(9Z)-octadecenoyl,2-(9Z)-hexadecenoyl, 18:1(9Z)/16:1(9Z)) -> 1,2-Diacyl-sn-glycerol (1-(9Z)-octadecenoyl,2-(9Z)-hexadecenoyl, 18:1(9Z)/16:1(9Z)) + Digalactosyl-diacylglycerol(n-C16 1)  (chloroplast)
   Genes: CylT001094-RA or CylT022892-RA
   Note: Reaction included by getModelFromHomology

117. Monogalactosyldiacylglycerol synthase (18:1(9Z)/16:1(9Z)) (MGDGS1819Z1619Z)
   1,2-Diacyl-sn-glycerol (1-(9Z)-octadecenoyl,2-(9Z)-hexadecenoyl, 18:1(9Z)/16:1(9Z)) + UDPgalactose -> H+ + Monogalactosyldiacylglycerol (1-(9Z)-octadecenoyl,2-(9Z)-hexadecenoyl, 18:1(9Z)/16:1(9Z)) + UDP C9H11N2O12P2  (chloroplast)
   Genes: CylT001357-RA or CylT001891-RA or CylT008022-RA or CylT009158-RA or CylT029590-RA
   Note: Reaction included by getModelFromHomology

118. Delta-12 desaturase (18:1(9Z)/16:2(9Z,12Z))(MGDG sn-2) (MGDGD12DS_OLE_HDDE_sn2_h)
   2 H+ + Monogalactosyldiacylglycerol (1-(9Z)-octadecenoyl,2-(9Z)-hexadecenoyl, 18:1(9Z)/16:1(9Z)) + O2 + 2 Reduced ferredoxin -> 1,2-Diacyl-3-O-galactosyl-sn-glycerol(18:1(9Z)/16:2(9Z,12Z)) + 2 H2O + 2 Oxidized ferredoxin  (chloroplast)
   Genes: CylT010519-RA or CylT021527-RA or CylT024953-RA or CylT029937-RA
   Note: Reaction included by getModelFromHomology

119. Delta-6` desaturase (18:1(9Z)/16:3(6Z,9Z,12Z))(MGDG sn-2) (MGDGD6DS_OLE_HDTE_sn2_h)
   1,2-Diacyl-3-O-galactosyl-sn-glycerol(18:1(9Z)/16:2(9Z,12Z)) + 2 H+ + O2 + 2 Reduced ferredoxin -> 1,2-Diacyl-3-O-galactosyl-sn-glycerol(18:1(9Z)/16:3(6Z,9Z,12Z)) + 2 H2O + 2 Oxidized ferredoxin  (chloroplast)
   Genes: CylT008675-RA or CylT015529-RA or CylT023767-RA
   Note: Reaction included by getModelFromHomology

120. UDP-galactose-dependent DGDG synthase(18:1(9Z)/16:3(6Z,9Z,12Z)) (DGDGS_OLE_HDTE_h)
   1,2-Diacyl-3-O-galactosyl-sn-glycerol(18:1(9Z)/16:3(6Z,9Z,12Z)) + UDPgalactose -> Digalactosyl-diacylglycerol(18:1(9Z)/16:3(6Z,9Z,12Z)) + H+ + UDP C9H11N2O12P2  (chloroplast)
   Genes: CylT001094-RA or CylT022892-RA
   Note: Reaction included by getModelFromHomology

121. Galactolipid galactosyltransferase(16:1(9Z)/16:0) (GGGT_HDE_PALM_15_h)
   1,2-Diacyl-3-O-galactosyl-sn-glycerol(16:1(9Z)/16:0) + 1,2-Diacyl-3-O-galactosyl-sn-glycerol(18:1(9Z)/16:3(6Z,9Z,12Z)) -> 1,2-Diacyl-sn-glycerol(18:1(9Z)/16:3(6Z,9Z,12Z)) + Digalactosyl-diacylglycerol(16:1(9Z)/16:0)  (chloroplast)
   Genes: CylT001094-RA or CylT022892-RA
   Note: Reaction included by getModelFromHomology

122. Monogalactosyldiacylglycerol synthase(18:1(9Z)/16:3(6Z,9Z,12Z)) (MGDGS_OLE_HDTE_h)
   1,2-Diacyl-sn-glycerol(18:1(9Z)/16:3(6Z,9Z,12Z)) + UDPgalactose -> 1,2-Diacyl-3-O-galactosyl-sn-glycerol(18:1(9Z)/16:3(6Z,9Z,12Z)) + H+ + UDP C9H11N2O12P2  (chloroplast)
   Genes: CylT001357-RA or CylT001891-RA or CylT008022-RA or CylT009158-RA or CylT029590-RA
   Note: Reaction included by getModelFromHomology

123. Galactolipid galactosyltransferase(16:1(9Z)/16:1(9Z)) (GGGT_HDE_HDE_15_h)
   1,2-Diacyl-3-O-galactosyl-sn-glycerol(18:1(9Z)/16:3(6Z,9Z,12Z)) + 1,2-Diacyl-3-beta-D-galactosyl-sn-glycerol (n-C16 1) -> 1,2-Diacyl-sn-glycerol(18:1(9Z)/16:3(6Z,9Z,12Z)) + Digalactosyl-diacylglycerol(n-C16 1)  (chloroplast)
   Genes: CylT001094-RA or CylT022892-RA
   Note: Reaction included by getModelFromHomology

124. Galactolipid galactosyltransferase(18:1(9Z)/16:1(9Z)) (GGGT_OLE_HDE_15_h)
   1,2-Diacyl-3-O-galactosyl-sn-glycerol(18:1(9Z)/16:3(6Z,9Z,12Z)) + Monogalactosyldiacylglycerol (1-(9Z)-octadecenoyl,2-(9Z)-hexadecenoyl, 18:1(9Z)/16:1(9Z)) -> 1,2-Diacyl-sn-glycerol(18:1(9Z)/16:3(6Z,9Z,12Z)) + Digalactosyldiacylglycerol (1-(9Z)-octadecenoyl,2-(9Z)-hexadecenoyl, 18:1(9Z)/16:1(9Z))  (chloroplast)
   Genes: CylT001094-RA or CylT022892-RA
   Note: Reaction included by getModelFromHomology

125. Galactolipid galactosyltransferase(20:5(5Z,8Z,11Z,14Z,17Z)/16:0) (GGGT_EPA_PALM_15_h)
   1,2-Diacyl-3-O-galactosyl-sn-glycerol(18:1(9Z)/16:3(6Z,9Z,12Z)) + 1,2-Diacyl-3-O-galactosyl-sn-glycerol(20:5(5Z,8Z,11Z,14Z,17Z)/16:0) -> 1,2-Diacyl-sn-glycerol(18:1(9Z)/16:3(6Z,9Z,12Z)) + Digalactosyl-diacylglycerol(20:5(5Z,8Z,11Z,14Z,17Z)/16:0)  (chloroplast)
   Genes: CylT001094-RA or CylT022892-RA
   Note: Reaction included by getModelFromHomology

126. Galactolipid galactosyltransferase(20:5(5Z,8Z,11Z,14Z,17Z)/16:1(9Z)) (GGGT_EPA_HDE_15_h)
   1,2-Diacyl-3-O-galactosyl-sn-glycerol(18:1(9Z)/16:3(6Z,9Z,12Z)) + 1,2-Diacyl-3-O-galactosyl-sn-glycerol(20:5(5Z,8Z,11Z,14Z,17Z)/16:1(9Z)) -> 1,2-Diacyl-sn-glycerol(18:1(9Z)/16:3(6Z,9Z,12Z)) + Digalactosyl-diacylglycerol(20:5(5Z,8Z,11Z,14Z,17Z)/16:1(9Z))  (chloroplast)
   Genes: CylT001094-RA or CylT022892-RA
   Note: Reaction included by getModelFromHomology

127. Galactolipid galactosyltransferase(18:1(9Z)/16:2(9Z,12Z)) (GGGT_OLE_HDDE_15_h)
   1,2-Diacyl-3-O-galactosyl-sn-glycerol(18:1(9Z)/16:2(9Z,12Z)) + 1,2-Diacyl-3-O-galactosyl-sn-glycerol(18:1(9Z)/16:3(6Z,9Z,12Z)) -> 1,2-Diacyl-sn-glycerol(18:1(9Z)/16:3(6Z,9Z,12Z)) + Digalactosyl-diacylglycerol(18:1(9Z)/16:2(9Z,12Z))  (chloroplast)
   Genes: CylT001094-RA or CylT022892-RA
   Note: Reaction included by getModelFromHomology

128. Galactolipid galactosyltransferase(20:5(5Z,8Z,11Z,14Z,17Z)/16:2(9Z,12Z)) (GGGT_EPA_HDDE_15_h)
   1,2-Diacyl-3-O-galactosyl-sn-glycerol(18:1(9Z)/16:3(6Z,9Z,12Z)) + 1,2-Diacyl-3-O-galactosyl-sn-glycerol(20:5(5Z,8Z,11Z,14Z,17Z)/16:2(9Z,12Z)) -> 1,2-Diacyl-sn-glycerol(18:1(9Z)/16:3(6Z,9Z,12Z)) + Digalactosyl-diacylglycerol(20:5(5Z,8Z,11Z,14Z,17Z)/16:2(9Z,12Z))  (chloroplast)
   Genes: CylT001094-RA or CylT022892-RA
   Note: Reaction included by getModelFromHomology

129. Galactolipid galactosyltransferase(18:1(9Z)/16:3(6Z,9Z,12Z)) (GGGT_OLE_HDTE_3_h)
   1,2-Diacyl-3-O-galactosyl-sn-glycerol(16:1(9Z)/16:0) + 1,2-Diacyl-3-O-galactosyl-sn-glycerol(18:1(9Z)/16:3(6Z,9Z,12Z)) -> 1,2-Diacyl-sn-glycerol(16:1(9Z)/16:0) + Digalactosyl-diacylglycerol(18:1(9Z)/16:3(6Z,9Z,12Z))  (chloroplast)
   Genes: CylT001094-RA or CylT022892-RA
   Note: Reaction included by getModelFromHomology

130. Galactolipid galactosyltransferase(18:1(9Z)/16:3(6Z,9Z,12Z)) (GGGT_OLE_HDTE_4_h)
   1,2-Diacyl-3-O-galactosyl-sn-glycerol(18:1(9Z)/16:3(6Z,9Z,12Z)) + 1,2-Diacyl-3-beta-D-galactosyl-sn-glycerol (n-C16 1) -> 1,2-Diacyl-sn-glycerol (dihexadec-9-enoyl, n-C16:1) + Digalactosyl-diacylglycerol(18:1(9Z)/16:3(6Z,9Z,12Z))  (chloroplast)
   Genes: CylT001094-RA or CylT022892-RA
   Note: Reaction included by getModelFromHomology

131. Galactolipid galactosyltransferase(18:1(9Z)/16:3(6Z,9Z,12Z)) (GGGT_OLE_HDTE_6_h)
   1,2-Diacyl-3-O-galactosyl-sn-glycerol(18:1(9Z)/16:3(6Z,9Z,12Z)) + Monogalactosyldiacylglycerol (1-(9Z)-octadecenoyl,2-(9Z)-hexadecenoyl, 18:1(9Z)/16:1(9Z)) -> 1,2-Diacyl-sn-glycerol (1-(9Z)-octadecenoyl,2-(9Z)-hexadecenoyl, 18:1(9Z)/16:1(9Z)) + Digalactosyl-diacylglycerol(18:1(9Z)/16:3(6Z,9Z,12Z))  (chloroplast)
   Genes: CylT001094-RA or CylT022892-RA
   Note: Reaction included by getModelFromHomology

132. Galactolipid galactosyltransferase(18:1(9Z)/16:3(6Z,9Z,12Z)) (GGGT_OLE_HDTE_7_h)
   1,2-Diacyl-3-O-galactosyl-sn-glycerol(18:1(9Z)/16:3(6Z,9Z,12Z)) + 1,2-Diacyl-3-O-galactosyl-sn-glycerol(20:5(5Z,8Z,11Z,14Z,17Z)/16:0) -> 1,2-Diacyl-sn-glycerol(20:5(5Z,8Z,11Z,14Z,17Z)/16:0) + Digalactosyl-diacylglycerol(18:1(9Z)/16:3(6Z,9Z,12Z))  (chloroplast)
   Genes: CylT001094-RA or CylT022892-RA
   Note: Reaction included by getModelFromHomology

133. Monogalactosyldiacylglycerol synthase(20:5(5Z,8Z,11Z,14Z,17Z)/16:0) (MGDGS_EPA_PALM_h)
   1,2-Diacyl-sn-glycerol(20:5(5Z,8Z,11Z,14Z,17Z)/16:0) + UDPgalactose -> 1,2-Diacyl-3-O-galactosyl-sn-glycerol(20:5(5Z,8Z,11Z,14Z,17Z)/16:0) + H+ + UDP C9H11N2O12P2  (chloroplast)
   Genes: CylT001357-RA or CylT001891-RA or CylT008022-RA or CylT009158-RA or CylT029590-RA
   Note: Reaction included by getModelFromHomology

134. UDP-galactose-dependent DGDG synthase(20:5(5Z,8Z,11Z,14Z,17Z)/16:0) (DGDGS_EPA_PALM_h)
   1,2-Diacyl-3-O-galactosyl-sn-glycerol(20:5(5Z,8Z,11Z,14Z,17Z)/16:0) + UDPgalactose -> Digalactosyl-diacylglycerol(20:5(5Z,8Z,11Z,14Z,17Z)/16:0) + H+ + UDP C9H11N2O12P2  (chloroplast)
   Genes: CylT001094-RA or CylT022892-RA
   Note: Reaction included by getModelFromHomology

135. Galactolipid galactosyltransferase(16:1(9Z)/16:0) (GGGT_HDE_PALM_7_h)
   1,2-Diacyl-3-O-galactosyl-sn-glycerol(16:1(9Z)/16:0) + 1,2-Diacyl-3-O-galactosyl-sn-glycerol(20:5(5Z,8Z,11Z,14Z,17Z)/16:0) -> 1,2-Diacyl-sn-glycerol(20:5(5Z,8Z,11Z,14Z,17Z)/16:0) + Digalactosyl-diacylglycerol(16:1(9Z)/16:0)  (chloroplast)
   Genes: CylT001094-RA or CylT022892-RA
   Note: Reaction included by getModelFromHomology

136. Galactolipid galactosyltransferase(16:1(9Z)/16:1(9Z)) (GGGT_HDE_HDE_7_h)
   1,2-Diacyl-3-O-galactosyl-sn-glycerol(20:5(5Z,8Z,11Z,14Z,17Z)/16:0) + 1,2-Diacyl-3-beta-D-galactosyl-sn-glycerol (n-C16 1) -> 1,2-Diacyl-sn-glycerol(20:5(5Z,8Z,11Z,14Z,17Z)/16:0) + Digalactosyl-diacylglycerol(n-C16 1)  (chloroplast)
   Genes: CylT001094-RA or CylT022892-RA
   Note: Reaction included by getModelFromHomology

137. Galactolipid galactosyltransferase(18:1(9Z)/16:1(9Z)) (GGGT_OLE_HDE_7_h)
   1,2-Diacyl-3-O-galactosyl-sn-glycerol(20:5(5Z,8Z,11Z,14Z,17Z)/16:0) + Monogalactosyldiacylglycerol (1-(9Z)-octadecenoyl,2-(9Z)-hexadecenoyl, 18:1(9Z)/16:1(9Z)) -> 1,2-Diacyl-sn-glycerol(20:5(5Z,8Z,11Z,14Z,17Z)/16:0) + Digalactosyldiacylglycerol (1-(9Z)-octadecenoyl,2-(9Z)-hexadecenoyl, 18:1(9Z)/16:1(9Z))  (chloroplast)
   Genes: CylT001094-RA or CylT022892-RA
   Note: Reaction included by getModelFromHomology

138. Galactolipid galactosyltransferase(20:5(5Z,8Z,11Z,14Z,17Z)/16:0) (GGGT_EPA_PALM_3_h)
   1,2-Diacyl-3-O-galactosyl-sn-glycerol(16:1(9Z)/16:0) + 1,2-Diacyl-3-O-galactosyl-sn-glycerol(20:5(5Z,8Z,11Z,14Z,17Z)/16:0) -> 1,2-Diacyl-sn-glycerol(16:1(9Z)/16:0) + Digalactosyl-diacylglycerol(20:5(5Z,8Z,11Z,14Z,17Z)/16:0)  (chloroplast)
   Genes: CylT001094-RA or CylT022892-RA
   Note: Reaction included by getModelFromHomology

139. Galactolipid galactosyltransferase(20:5(5Z,8Z,11Z,14Z,17Z)/16:0) (GGGT_EPA_PALM_4_h)
   1,2-Diacyl-3-O-galactosyl-sn-glycerol(20:5(5Z,8Z,11Z,14Z,17Z)/16:0) + 1,2-Diacyl-3-beta-D-galactosyl-sn-glycerol (n-C16 1) -> 1,2-Diacyl-sn-glycerol (dihexadec-9-enoyl, n-C16:1) + Digalactosyl-diacylglycerol(20:5(5Z,8Z,11Z,14Z,17Z)/16:0)  (chloroplast)
   Genes: CylT001094-RA or CylT022892-RA
   Note: Reaction included by getModelFromHomology

140. Galactolipid galactosyltransferase(20:5(5Z,8Z,11Z,14Z,17Z)/16:0) (GGGT_EPA_PALM_6_h)
   1,2-Diacyl-3-O-galactosyl-sn-glycerol(20:5(5Z,8Z,11Z,14Z,17Z)/16:0) + Monogalactosyldiacylglycerol (1-(9Z)-octadecenoyl,2-(9Z)-hexadecenoyl, 18:1(9Z)/16:1(9Z)) -> 1,2-Diacyl-sn-glycerol (1-(9Z)-octadecenoyl,2-(9Z)-hexadecenoyl, 18:1(9Z)/16:1(9Z)) + Digalactosyl-diacylglycerol(20:5(5Z,8Z,11Z,14Z,17Z)/16:0)  (chloroplast)
   Genes: CylT001094-RA or CylT022892-RA
   Note: Reaction included by getModelFromHomology

141. Galactolipid galactosyltransferase(20:5(5Z,8Z,11Z,14Z,17Z)/16:0) (GGGT_EPA_PALM_7_h)
   2 1,2-Diacyl-3-O-galactosyl-sn-glycerol(20:5(5Z,8Z,11Z,14Z,17Z)/16:0) -> 1,2-Diacyl-sn-glycerol(20:5(5Z,8Z,11Z,14Z,17Z)/16:0) + Digalactosyl-diacylglycerol(20:5(5Z,8Z,11Z,14Z,17Z)/16:0)  (chloroplast)
   Genes: CylT001094-RA or CylT022892-RA
   Note: Reaction included by getModelFromHomology

142. Galactolipid galactosyltransferase(20:5(5Z,8Z,11Z,14Z,17Z)/16:0) (GGGT_EPA_PALM_8_h)
   1,2-Diacyl-3-O-galactosyl-sn-glycerol(20:5(5Z,8Z,11Z,14Z,17Z)/16:0) + 1,2-Diacyl-3-O-galactosyl-sn-glycerol(20:5(5Z,8Z,11Z,14Z,17Z)/16:1(9Z)) -> 1,2-Diacyl-sn-glycerol(20:5(5Z,8Z,11Z,14Z,17Z)/16:1(9Z)) + Digalactosyl-diacylglycerol(20:5(5Z,8Z,11Z,14Z,17Z)/16:0)  (chloroplast)
   Genes: CylT001094-RA or CylT022892-RA
   Note: Reaction included by getModelFromHomology